Pinene, camphor and geraniol degradation - Francisella tularensis subsp. holarctica OSU18
KEGG pathway fth00907
Organism: Francisella tularensis subsp. holarctica OSU18 (Prokaryotes > Bacteria > other Gammaproteobacteria > Francisella)
Genes are placed on KEGG's reference pathway by orthology. The organism may not use every step.
Class: Metabolism > Metabolism of terpenoids and polyketides

Reactions:
  7-Methyl-3-oxo-6-octenoyl-CoA => 5-Methylhex-4-enoyl-CoA. 7-Methyl-3-oxo-6-octenoyl-CoA + CoA <=> 5-Methylhex-4-enoyl-CoA + Acetyl-CoA (R08091, EC 2.3.1.16). Catalysed by acetyl-CoA acyltransferase: fadA (FTH_0583).
  5-Methyl-3-oxo-4-hexenoyl-CoA => 3-Methylcrotonyl-CoA. 5-Methyl-3-oxo-4-hexenoyl-CoA + CoA <=> 3-Methylcrotonyl-CoA + Acetyl-CoA (R08095, EC 2.3.1.16). Catalysed by acetyl-CoA acyltransferase: fadA.
